Sulfur metabolism in Streptomyces vietnamensis
Subsystem of KBase model GCF_000830005.1, a genome-scale metabolic model of Streptomyces vietnamensis. It holds 4 reactions and 7 genes.
The model file names no subsystems; reactions are grouped by the subsystem or pathway that their identifiers have in BiGG, VMH, KEGG or MetaCyc, so a group may be only a fragment of its pathway.

1. AMP,sulfite:acceptor oxidoreductase (adenosine-5'-phosphosulfate-forming) (rxn11934_c0), EC 1.8.99.2
   APS + FADH2 -> FAD + AMP + 2 H+ + Sulfite  (cytosol)
   Genes: SVTN_RS35100 and SVTN_RS35080
   KEGG R08553

2. adenosine 3',5'-bisphosphate,sulfite:oxidized-thioredoxin oxidoreductase (3'-phosphoadenosine-5'-phosphosulfate -forming) (rxn05239_c0), EC 1.8.4.8
   3-phosphoadenylylsulfate + trdrd <-> Adenosine 3-5-bisphosphate + H+ + Sulfite + trdox  (cytosol)
   Genes: SVTN_RS29585
   KEGG R02021

3. AMP,sulfite:thioredoxin-disulfide oxidoreductase(adenosine-5'-phosphosulfate-forming) (rxn05256_c0), EC 1.8.4.10
   APS + trdrd -> AMP + H+ + Sulfite + trdox  (cytosol)
   Genes: SVTN_RS29585
   KEGG R07176

4. FMNH2-dependent monooxygenase (methanesulfonate) (rxn08468_c0), EC 1.14.14.34
   O2 + FMNH2 + methanesulfonate -> H2O + FMN + Formaldehyde + H+ + Sulfite  (cytosol)
   Genes: SVTN_RS05395 and SVTN_RS16150 and SVTN_RS03215 and SVTN_RS31325

Genes: SVTN_RS35100, SVTN_RS35080, SVTN_RS29585, SVTN_RS05395, SVTN_RS16150, SVTN_RS03215, SVTN_RS31325